Acylglycerides metabolism in Homo sapiens
Subsystem of Generic genome-scale metabolic model of Homo sapiens (WalhoutLab/eFPA), a genome-scale metabolic model of Homo sapiens. It holds 21 reactions and 39 genes.

1. HMR_0001, EC 3.1.1.34, 3.1.1.23
   0.00129462 chylomicron → 0.00129462 chylomicron remnant + 100 TAG-chylomicron pool  (extracellular)
   Genes: MGLL or ABHD12 or SDC1 or HSPG2 or ABHD6 or LPL or GPIHBP1
   Evidence: PMID 3942763, 1279089, 5057882, 8728311, 16200213

2. Lipoprotein Lipase (HMR_0002), EC 3.1.1.34
   H2O + TAG-chylomicron pool → 1,2-diacylglycerol-chylomicron pool + fatty acid-chylomicron pool  (extracellular)
   Genes: LPL

3. Triacylglycerol Lipase (HMR_0003), EC 3.1.1.3
   1,2-diacylglycerol-chylomicron pool + H2O → 1-acylglycerol-chylomicron pool + fatty acid-chylomicron pool  (extracellular)
   Genes: PNPLA4 or LIPE or PNPLA3 or LIPG or AADAC or DAGLA or DAGLB or LIPC or CEL or PNLIP or PNPLA2 or LIPF or PNLIPRP1 or PNLIPRP3 or PNLIPRP2

4. HMR_0005, EC 3.1.1.23
   1-acylglycerol-chylomicron pool + H2O → glycerol + fatty acid-chylomicron pool  (cytosol)
   Genes: MGLL or ABHD12 or ABHD6

5. HMR_0449, EC 1.1.5.3
   FAD + sn-glycerol-3-phosphate → DHAP + FADH2  (mitochondria)
   Genes: GPD2
   Evidence: PMID 7821823, 8687421, 8163052

6. HMR_0668, EC 3.1.1.3
   1,2-diacylglycerol-LD-PI pool + H2O → 1-acylglycerol-LD-PI pool + H+ + fatty acid pool  (cytosol)
   Genes: PNPLA4 or LIPE or PNPLA3 or LIPG or AADAC or DAGLA or DAGLB or LIPC or CEL or PNLIP or PNPLA2 or LIPF or PNLIPRP1 or PNLIPRP3 or PNLIPRP2
   Evidence: PMID 11812220, 15224187

7. HMR_0683, EC 3.1.1.23
   1-acylglycerol-LD-PI pool + H2O → glycerol + H+ + fatty acid pool  (cytosol)
   Genes: MGLL or ABHD12 or ABHD6
   Evidence: PMID 15272052, 8526865, 889853, 9341166

8. HMR_0669, EC 3.1.1.3
   1,2-diacylglycerol-LD-PC pool + H2O → 1-acylglycerol-LD-PC pool + H+ + fatty acid pool  (cytosol)
   Genes: PNPLA4 or LIPE or PNPLA3 or LIPG or AADAC or DAGLA or DAGLB or LIPC or CEL or PNLIP or PNPLA2 or LIPF or PNLIPRP1 or PNLIPRP3 or PNLIPRP2
   Evidence: PMID 11812220, 15224187

9. HMR_0680, EC 3.1.1.23
   1-acylglycerol-LD-PC pool + H2O → glycerol + H+ + fatty acid pool  (cytosol)
   Genes: MGLL or ABHD12 or ABHD6
   Evidence: PMID 15272052, 8526865, 889853, 9341166

10. HMR_0670, EC 3.1.1.3
   1,2-diacylglycerol-LD-PE pool + H2O → 1-acylglycerol-LD-PE pool + H+ + fatty acid pool  (cytosol)
   Genes: PNPLA4 or LIPE or PNPLA3 or LIPG or AADAC or DAGLA or DAGLB or LIPC or CEL or PNLIP or PNPLA2 or LIPF or PNLIPRP1 or PNLIPRP3 or PNLIPRP2
   Evidence: PMID 11812220, 15224187

11. HMR_0681, EC 3.1.1.23
   1-acylglycerol-LD-PE pool + H2O → glycerol + H+ + fatty acid pool  (cytosol)
   Genes: MGLL or ABHD12 or ABHD6
   Evidence: PMID 15272052, 8526865, 889853, 9341166

12. HMR_0671, EC 3.1.1.3
   1,2-diacylglycerol-LD-PS pool + H2O → 1-acylglycerol-LD-PS pool + H+ + fatty acid pool  (cytosol)
   Genes: PNPLA4 or LIPE or PNPLA3 or LIPG or AADAC or DAGLA or DAGLB or LIPC or CEL or PNLIP or PNPLA2 or LIPF or PNLIPRP1 or PNLIPRP3 or PNLIPRP2
   Evidence: PMID 11812220, 15224187

13. HMR_0682, EC 3.1.1.23
   1-acylglycerol-LD-PS pool + H2O → glycerol + H+ + fatty acid pool  (cytosol)
   Genes: MGLL or ABHD12 or ABHD6
   Evidence: PMID 15272052, 8526865, 889853, 9341166

14. Triacylglycerol Lipase (HMR_0672), EC 3.1.1.3
   1,2-diacylglycerol-LD-SM pool + H2O → 1-acylglycerol-LD-SM pool + H+ + fatty acid pool  (cytosol)
   Genes: PNPLA4 or LIPE or PNPLA3 or LIPG or AADAC or DAGLA or DAGLB or LIPC or CEL or PNLIP or PNPLA2 or LIPF or PNLIPRP1 or PNLIPRP3 or PNLIPRP2
   Evidence: PMID 11812220, 15224187

15. HMR_0684, EC 3.1.1.23
   1-acylglycerol-LD-SM pool + H2O → glycerol + H+ + fatty acid pool  (cytosol)
   Genes: MGLL or ABHD12 or ABHD6
   Evidence: PMID 15272052, 8526865, 889853, 9341166

16. HMR_7588, EC 2.3.1.42
   DHAP + acyl-CoA pool → acylglycerone-phosphate + CoA  (cytosol)
   Genes: GNPAT

17. HMR_0604, EC 2.7.1.107
   1,2-diacylglycerol-LD-TAG pool + ATP → ADP + H+ + phosphatidate-LD-TAG pool  (cytosol)
   Genes: DGKG or DGKA or DGKD or DGKH or DGKB or DGKQ or DGKZ or DGKE or DGKI or DGKK

18. HMR_0605, EC 2.3.1.20, 2.3.1.22
   1,2-diacylglycerol-LD-TAG pool + acyl-CoA pool → CoA + TAG-LD pool  (cytosol)
   Genes: DGAT2 or MOGAT3 or MOGAT1 or MOGAT2 or DGAT1
   Evidence: PMID 9789033

19. HMR_0665, EC 3.1.1.3
   H2O + TAG-LD pool → 1,2-diacylglycerol-LD-TAG pool + H+ + fatty acid pool  (cytosol)
   Genes: PNPLA4 or LIPE or PNPLA3 or LIPG or AADAC or DAGLA or DAGLB or LIPC or CEL or PNLIP or PNPLA2 or LIPF or PNLIPRP1 or PNLIPRP3 or PNLIPRP2
   Evidence: PMID 11812220, 15224187

20. HMR_0667, EC 3.1.1.3
   1,2-diacylglycerol-LD-TAG pool + H2O → 1-acylglycerol-LD-TG1 pool + H+ + fatty acid pool  (cytosol)
   Genes: PNPLA4 or LIPE or PNPLA3 or LIPG or AADAC or DAGLA or DAGLB or LIPC or CEL or PNLIP or PNPLA2 or LIPF or PNLIPRP1 or PNLIPRP3 or PNLIPRP2
   Evidence: PMID 11812220, 15224187

21. HMR_0679, EC 3.1.1.23
   1-acylglycerol-LD-TG1 pool + H2O → glycerol + H+ + fatty acid pool  (cytosol)
   Genes: MGLL or ABHD12 or ABHD6
   Evidence: PMID 15272052, 8526865, 889853, 9341166

Genes: MGLL, ABHD12, SDC1, HSPG2, ABHD6, LPL, GPIHBP1, PNPLA4, LIPE, PNPLA3, LIPG, AADAC, DAGLA, DAGLB, LIPC, CEL, PNLIP, PNPLA2, LIPF, PNLIPRP1, PNLIPRP3, PNLIPRP2, GPD2, DGKG, DGKA, DGKD, DGKH, DGKB, DGKQ, DGKZ, DGKE, DGKI, DGKK, DGAT2, MOGAT3, MOGAT1, MOGAT2, DGAT1, GNPAT